Flavonoid, isoflavonoid, and polyphenol metabolism in Salmonella enterica subsp enterica serovar Newport str Levine 15
Subsystem of AGORA2 Salmonella enterica subsp enterica serovar Newport str Levine 15, a genome-scale metabolic model of Salmonella enterica subsp enterica serovar Newport str Levine 15, version 2.01. It holds 22 reactions and 21 genes.

1. S-Adenosyl-L-methionine:zymosterol C-methyltransferase
   S-Adenosyl-L-methionine + zymosterol <-> S-Adenosyl-L-homocysteine + Fecosterol + H+  (cytosol)
   Genes: WP_000816247.1 or SEENLE15_RS04445

2. S-Adenosyl-L-methionine: Cycloartenol Methyltransferase
   S-Adenosyl-L-methionine + Cycloartenol <-> 24-Methylenecycloartanol + S-Adenosyl-L-homocysteine + H+  (cytosol)
   Genes: WP_000816247.1 or SEENLE15_RS04445

3. S-Adenosyl-L-methionine:cytochrome-c-L-lysine N6-methyltransferase
   Protein N6,N6-dimethyl-L-lysine + S-Adenosyl-L-methionine <-> Protein N6,N6,N6-trimethyl-L-lysine + S-Adenosyl-L-homocysteine  (cytosol)
   Genes: SEENLE15_RS08260

4. S-Adenosyl-L-methionine:calmodulin-L-lysine N6-methyltransferase
   S-Adenosyl-L-methionine + Calmodulin L-lysine <-> S-Adenosyl-L-homocysteine + Calmodulin N6-methyl-L-lysine + H+  (cytosol)
   Genes: SEENLE15_RS08260

5. S-adenosyl-L-methionine:16-methoxy-2,3-dihydro-3-hydroxytabersonine N-methyltransferase
   16-Methoxy-2,3-dihydro-3-hydroxytabersonine + S-Adenosyl-L-methionine <-> S-Adenosyl-L-homocysteine + Deacetoxyvindoline + H+  (cytosol)
   Genes: WP_000805487.1 or SEENLE15_RS19975

6. S-Adenosyl-L-methionine:5,7,4-trihydroxyflavone 4-O-methyltransferase
   S-Adenosyl-L-methionine + Apigenin <-> Acacetin + S-Adenosyl-L-homocysteine + H+  (cytosol)
   Genes: WP_000098879.1 or SEENLE15_RS13180

7. hydroxycinnamoyl-CoA:anthocyanidin 3,5-diglucoside 5-O-glucoside-6-O-hydroxycinnamoyltransferase
   Caffeoyl-CoA + Pelargonidin 3,5-di-beta-D-glucoside <-> CoA + H+ + Pelargonidin 3-glucoside 5-caffeoylglucoside  (cytosol)
   Genes: SEENLE15_RS24680

8. hydroxycinnamoyl-CoA:anthocyanidin 3,5-diglucoside 5-O-glucoside-6-O-hydroxycinnamoyltransferase
   Caffeoyl-CoA + Delphinidin 3,5-diglucoside <-> CoA + Delphinidin 3-glucoside 5-caffoyl-glucoside + H+  (cytosol)
   Genes: SEENLE15_RS24680

9. hydroxycinnamoyl-CoA:anthocyanidin 3,5-diglucoside 5-O-glucoside-6-O-hydroxycinnamoyltransferase
   4-coumaroyl-CoA(4-) + Pelargonidin 3,5-di-beta-D-glucoside <-> Pelargonidin 3-O-beta-D-glucoside 5-O-(6-coumaroyl-beta-D-glucoside) + CoA  (cytosol)
   Genes: SEENLE15_RS24680

10. hydroxycinnamoyl-CoA:anthocyanidin 3,5-diglucoside 5-O-glucoside-6-O-hydroxycinnamoyltransferase
   4-coumaroyl-CoA(4-) + Delphinidin 3,5-diglucoside <-> Delphinidin 3-O-beta-D-glucoside 5-O-(6-coumaroyl-beta-D-glucoside) + CoA  (cytosol)
   Genes: SEENLE15_RS24680

11. hydroxycinnamoyl-CoA:anthocyanidin 3,5-diglucoside 5-O-glucoside-6-O-hydroxycinnamoyltransferase
   Caffeoyl-CoA + Cyanin <-> Cyanidin 3-glucoside 5-caffeoylglucoside + CoA + H+  (cytosol)
   Genes: SEENLE15_RS24680

12. hydroxycinnamoyl-CoA:anthocyanidin 3,5-diglucoside 5-O-glucoside-6-O-hydroxycinnamoyltransferase
   4-coumaroyl-CoA(4-) + Cyanin <-> Cyanidin 3-O-beta-D-glucoside 5-O-(6-coumaroyl-beta-D-glucoside) + CoA  (cytosol)
   Genes: SEENLE15_RS24680

13. Kievitone-hydrate hydro-lyase
   Kievitone hydrate <-> H2O + Kievitone  (cytosol)
   Genes: SEENLE15_RS11670

14. 4-Methylumbelliferyl-acetate acylhydrolase
   4-Methylumbelliferyl acetate + H2O <-> Acetate + H+ + Hymecromone  (cytosol)
   Genes: SEENLE15_RS18290 or WP_000801775.1

15. Malonyl-CoA:anthranilate N-malonyltransferase
   anthranilate + Malonyl-CoA <-> CoA + N-Malonylanthranilate  (cytosol)
   Genes: SEENLE15_RS19815 or WP_001186673.1

16. (R)-mandelate:NAD+ 2-oxidoreductase
   NAD+ + (R)-Mandelate <-> Benzoylformate + H+ + NADH  (cytosol)
   Genes: WP_001289138.1 or WP_000799940.1 or SEENLE15_RS01520

17. RCH2NH2:oxygen oxidoreductase(deaminating)(flavin-containing)
   H2O + H+ + O2 + RCH2NH2 -> Aldehyde + Hydrogen peroxide + Ammonium  (cytosol)
   Genes: WP_001094307.1

18. quercetin:oxygen 2,3-oxidoreductase (decyclizing)
   O2 + Quercetin <-> 2-Protocatechoylphloroglucinolcarboxylate + carbon monoxide  (cytosol)
   Genes: WP_000639789.1 or WP_000809969.1

19. (R)-(+)-Citronellal:NAD+ Oxidoreductase
   H2O + NAD+ + (R)-(+)-Citronellal <-> Citronellate + 2 H+ + NADH  (cytosol)
   Genes: SEENLE15_RS01520 or WP_000799940.1 or WP_001289138.1

20. (S)-(-)-Citronellal:NAD+ Oxidoreductase
   H2O + NAD+ + (S)-3,7-Dimethyloct-6-enal <-> Citronellate + 2 H+ + NADH  (cytosol)
   Genes: SEENLE15_RS01520 or WP_000799940.1 or WP_001289138.1

21. violaxanthin-neoxanthin isomerase (epoxide-opening)
   Violaxanthin <-> Neoxanthin  (cytosol)
   Genes: SEENLE15_RS16875 or SEENLE15_RS21015

22. violaxanthin-neoxanthin isomerase (epoxide-opening)
   9-cis-Neoxanthin <-> 9-cis-Violaxanthin  (cytosol)
   Genes: SEENLE15_RS16875 or SEENLE15_RS21015